Fatty acid elongation in Oxalobacter formigenes 2 (metagenomic species pangenome msp_1631)
Subsystem of Gut microbiome atlas model msp_1631, a genome-scale metabolic model of Oxalobacter formigenes 2 (metagenomic species pangenome msp_1631). It holds 6 reactions.
The model file names no subsystems; reactions are grouped by the subsystem or pathway that their identifiers have in BiGG, VMH, KEGG or MetaCyc, so a group may be only a fragment of its pathway.

- (S)-3-Hydroxydodecanoyl-CoA <=> H2O + (2E)-Dodecenoyl-CoA in the cytosol. (S)-3-Hydroxydodecanoyl-CoA hydro-lyase (EC 4.2.1.17, 4.2.1.74), no gene assigned.
- (S)-3-Hydroxyhexadecanoyl-CoA <=> H2O + (2E)-Hexadecenoyl-CoA in the cytosol. (S)-3-Hydroxyhexadecanoyl-CoA hydro-lyase (EC 4.2.1.17, 4.2.1.74), no gene assigned.
- (S)-3-Hydroxytetradecanoyl-CoA <=> H2O + (2E)-Tetradecenoyl-CoA in the cytosol. (S)-3-Hydroxytetradecanoyl-CoA hydro-lyase (EC 4.2.1.17, 4.2.1.74), no gene assigned.
- (S)-Hydroxydecanoyl-CoA <=> H2O + (2E)-Decenoyl-CoA in the cytosol. (S)-Hydroxydecanoyl-CoA hydro-lyase (EC 4.2.1.17, 4.2.1.74), no gene assigned.
- (S)-Hydroxyoctanoyl-CoA <=> H2O + (2E)-Octenoyl-CoA in the cytosol. (S)-Hydroxyoctanoyl-CoA hydro-lyase (EC 4.2.1.17, 4.2.1.74), no gene assigned.
- (S)-Hydroxyhexanoyl-CoA <=> H2O + (2E)-Hexenoyl-CoA in the cytosol. (S)-Hydroxyhexanoyl-CoA hydro-lyase (EC 4.2.1.17, 4.2.1.74), no gene assigned.